L_acidophilus_NCFM (cumbof/muODE): di-trans,poly-cis-undecaprenyl phosphate biosynthesis
Organism: an organism or community that the file does not name
9 reactions and 1 gene.

1. (2E,6E)-farnesyl-diphosphate:isopentenyl-diphosphate cistransferase (adding 8 isopentenyl units) (rxn04308_c0), EC 2.5.1.31
   7 Isopentenyldiphosphate + trans,trans,cis-Geranylgeranyl diphosphate -> 7 PPi + 7 H+ + Bactoprenyl diphosphate  (cytosol)
   Genes: NC_006814_3_1195

2. Undecaprenyl diphosphate synthase (rxn09345_c0), EC 2.5.1.31
   8 Isopentenyldiphosphate + Farnesyldiphosphate -> 8 PPi + 8 H+ + Bactoprenyl diphosphate  (cytosol)
   Genes: NC_006814_3_1195
   KEGG R06447; MetaNetX MNXR110252

3. trans,trans,cis-geranylgeranyl-diphosphate:isopentenyl-diphosphate (rxn33834_c0), EC 2.5.1.31
   H+ + Isopentenyldiphosphate + trans,trans,cis-Geranylgeranyl diphosphate -> PPi + ditrans,dicis-Pentaprenyl diphosphate  (cytosol)
   Genes: NC_006814_3_1195

4. ditrans,dicis-pentaprenyl-diphosphate:isopentenyl-diphosphate (rxn33576_c0), EC 2.5.1.31
   Isopentenyldiphosphate + ditrans,dicis-Pentaprenyl diphosphate -> PPi + H+ + ditrans,tricis-Hexaprenyl diphosphate  (cytosol)
   Genes: NC_006814_3_1195

5. ditrans,tricis-hexaprenyl-diphosphate:isopentenyl-diphosphate (rxn33320_c0), EC 2.5.1.31
   Isopentenyldiphosphate + ditrans,tricis-Hexaprenyl diphosphate -> PPi + H+ + ditrans,tetracis-Heptaprenyl diphosphate  (cytosol)
   Genes: NC_006814_3_1195

6. ditrans,tetracis-heptaprenyl-diphosphate:isopentenyl-diphosphate (rxn33047_c0), EC 2.5.1.31
   Isopentenyldiphosphate + ditrans,tetracis-Heptaprenyl diphosphate -> PPi + H+ + ditrans,pentacis-Octaprenyl diphosphate  (cytosol)
   Genes: NC_006814_3_1195

7. ditrans,pentacis-octaprenyl-diphosphate:isopentenyl-diphosphate (rxn32808_c0), EC 2.5.1.31
   Isopentenyldiphosphate + ditrans,pentacis-Octaprenyl diphosphate -> PPi + H+ + ditrans,hexacis-Nonaprenyl diphosphate  (cytosol)
   Genes: NC_006814_3_1195

8. ditrans,hexacis-nonaprenyl-diphosphate:isopentenyl-diphosphate (rxn32623_c0), EC 2.5.1.31
   Isopentenyldiphosphate + ditrans,hexacis-Nonaprenyl diphosphate -> PPi + 3 H+ + all trans Decaprenyl diphosphate  (cytosol)
   Genes: NC_006814_3_1195

9. Di-trans-poly-cis-decaprenylcistransferase (rxn33674_c0), EC 2.5.1.31
   Isopentenyldiphosphate + all trans Decaprenyl diphosphate -> PPi + H+ + Bactoprenyl diphosphate  (cytosol)
   Genes: NC_006814_3_1195